143387.63 (emmamglass/PATHGENN): D-Glutamine and D-glutamate metabolism
Organism: Fusobacterium necrophorum subsp. funduliforme
4 reactions and 4 genes.
The model file names no subsystems; reactions are grouped by the subsystem or pathway that their identifiers have in BiGG, VMH, KEGG or MetaCyc, so a group may be only a fragment of its pathway.
Gene identifiers with a prefix, such as fnf:BSQ88_05085, appear to be sequence matches in KEGG and can belong to other species.

1. Glutamate Racemase (rxn00193_c), EC 5.1.1.3
   L-Glutamate <=> D-Glutamate  (cytosol)
   Genes: fnf:BSQ88_05085

2. UDP-N-acetylmuramoyl-L-alanine:D-glutamate ligase(ADP-forming) (rxn02008_c), EC 6.3.2.9
   UDP-N-acetylmuramoyl-L-alanine + D-Glutamate + ATP => UDP-N-acetylmuramoyl-L-alanyl-D-glutamate + ADP + Phosphate + H+  (cytosol)
   Genes: fnf:BSQ88_00360

3. D-Glutamine amidohydrolase (rxn01153_c), EC 3.5.1.2, 3.5.1.35, 3.5.1.38
   D-Glutamine + H2O => NH3 + D-Glutamate  (cytosol)
   Genes: fnf:BSQ88_10005

4. UDP-N-acetylmuramate:L-alanine ligase (ADP-forming) (rxn02286_c), EC 6.3.2.8
   UDP-MurNAc + ATP + L-Alanine => ADP + Phosphate + H+ + UDP-N-acetylmuramoyl-L-alanine  (cytosol)
   Genes: fnf:BSQ88_00370